Pathway: Metabolic pathways - Leptinotarsa decemlineata (Colorado potato beetle) (part 2 of 9)
KEGG pathway ldc01100
Organism: Leptinotarsa decemlineata (Colorado potato beetle) (Eukaryotes > Animals > Insects > Coleoptera)
Derived from the reference map by orthology, which does not show that the pathway is active here.

[De novo purine biosynthesis, PRPP + glutamine => IMP (module M00048, complete in this genome)]
4. 5'-Phosphoribosyl-N-formylglycinamide <=> 2-(Formamido)-N1-(5'-phosphoribosyl)acetamidine. ATP + 5'-Phosphoribosyl-N-formylglycinamide + L-Glutamine + H2O <=> ADP + Orthophosphate + 2-(Formamido)-N1-(5'-phosphoribosyl)acetamidine + L-Glutamate (R04463, EC 6.3.5.3). Catalysed by phosphoribosylformylglycinamidine synthase: 111510305.
5. 2-(Formamido)-N1-(5'-phosphoribosyl)acetamidine <=> Aminoimidazole ribotide. ATP + 2-(Formamido)-N1-(5'-phosphoribosyl)acetamidine <=> ADP + Orthophosphate + Aminoimidazole ribotide (R04208, EC 6.3.3.1). Catalysed by phosphoribosylamine--glycine ligase / phosphoribosylglycinamide formyltransferase / phosphoribosylformylglycinamidine cyclo-ligase: Gart.
6. Aminoimidazole ribotide <=> 5-Carboxyamino-1-(5-phospho-D-ribosyl)imidazole. Reaction R07404. No gene is listed for this step.
7. 5-Carboxyamino-1-(5-phospho-D-ribosyl)imidazole <=> 1-(5-Phospho-D-ribosyl)-5-amino-4-imidazolecarboxylate. Reaction R07405. No gene is listed for this step.
* Alternative to steps 6-7: Aminoimidazole ribotide <=> 1-(5-Phospho-D-ribosyl)-5-amino-4-imidazolecarboxylate. 1-(5-Phospho-D-ribosyl)-5-amino-4-imidazolecarboxylate <=> Aminoimidazole ribotide + CO2 (R04209, EC 4.1.1.21). Catalysed by phosphoribosylaminoimidazole carboxylase / phosphoribosylaminoimidazole-succinocarboxamide synthase: Paics (111512243).
8. 1-(5-Phospho-D-ribosyl)-5-amino-4-imidazolecarboxylate <=> 1-(5'-Phosphoribosyl)-5-amino-4-(N-succinocarboxamide)-imidazole. ATP + 1-(5-Phospho-D-ribosyl)-5-amino-4-imidazolecarboxylate + L-Aspartate <=> ADP + Orthophosphate + 1-(5'-Phosphoribosyl)-5-amino-4-(N-succinocarboxamide)-imidazole (R04591, EC 6.3.2.6). Catalysed by phosphoribosylaminoimidazole carboxylase / phosphoribosylaminoimidazole-succinocarboxamide synthase: Paics.
9. 1-(5'-Phosphoribosyl)-5-amino-4-(N-succinocarboxamide)-imidazole <=> 1-(5'-Phosphoribosyl)-5-amino-4-imidazolecarboxamide. 1-(5'-Phosphoribosyl)-5-amino-4-(N-succinocarboxamide)-imidazole <=> Fumarate + 1-(5'-Phosphoribosyl)-5-amino-4-imidazolecarboxamide (R04559, EC 4.3.2.2). Catalysed by adenylosuccinate lyase: Adsl (111507710).
10. 1-(5'-Phosphoribosyl)-5-amino-4-imidazolecarboxamide <=> 1-(5'-Phosphoribosyl)-5-formamido-4-imidazolecarboxamide. 10-Formyltetrahydrofolate + 1-(5'-Phosphoribosyl)-5-amino-4-imidazolecarboxamide <=> Tetrahydrofolate + 1-(5'-Phosphoribosyl)-5-formamido-4-imidazolecarboxamide (R04560, EC 2.1.2.3). Catalysed by phosphoribosylaminoimidazolecarboxamide formyltransferase / IMP cyclohydrolase: 111503140.
11. 1-(5'-Phosphoribosyl)-5-formamido-4-imidazolecarboxamide <=> IMP. IMP + H2O <=> 1-(5'-Phosphoribosyl)-5-formamido-4-imidazolecarboxamide (R01127, EC 3.5.4.10). Catalysed by phosphoribosylaminoimidazolecarboxamide formyltransferase / IMP cyclohydrolase: 111503140.

[Lysine degradation, lysine => saccharopine => acetoacetyl-CoA (module M00032, complete in this genome)]
1. L-Lysine <=> N6-(L-1,3-Dicarboxypropyl)-L-lysine. N6-(L-1,3-Dicarboxypropyl)-L-lysine + NADP+ + H2O <=> L-Lysine + 2-Oxoglutarate + NADPH + H+ (R00716, EC 1.5.1.8). Catalysed by alpha-aminoadipic semialdehyde synthase: LKRSDH (111517256).
2. N6-(L-1,3-Dicarboxypropyl)-L-lysine <=> L-2-Aminoadipate 6-semialdehyde. N6-(L-1,3-Dicarboxypropyl)-L-lysine + NAD+ + H2O <=> L-Glutamate + L-2-Aminoadipate 6-semialdehyde + NADH + H+ (R02313, EC 1.5.1.9). Catalysed by alpha-aminoadipic semialdehyde synthase: LKRSDH.
3. L-2-Aminoadipate 6-semialdehyde <=> L-2-Aminoadipate. L-2-Aminoadipate 6-semialdehyde + NAD+ + H2O <=> L-2-Aminoadipate + NADH + H+ (R03102, EC 1.2.1.31). Catalysed by aldehyde dehydrogenase family 7 member A1: Aldh7A1 (111518171). Alternatively: L-2-Aminoadipate 6-semialdehyde + NADP+ + H2O <=> L-2-Aminoadipate + NADPH + H+ (R03103, EC 1.2.1.31). Catalysed by aldehyde dehydrogenase family 7 member A1: Aldh7A1.
4. L-2-Aminoadipate <=> 2-Oxoadipate. L-2-Aminoadipate + 2-Oxoglutarate <=> 2-Oxoadipate + L-Glutamate (R01939, EC 2.6.1.39). Catalysed by kynurenine/2-aminoadipate aminotransferase: 111510450.
5. 2-Oxoadipate + Enzyme N6-(lipoyl)lysine => [Dihydrolipoyllysine-residue succinyltransferase] S-glutaryldihydrolipoyllysine. 2-Oxoadipate + Enzyme N6-(lipoyl)lysine <=> [Dihydrolipoyllysine-residue succinyltransferase] S-glutaryldihydrolipoyllysine + CO2 (R01940, EC 1.2.4.-). Catalysed by 2-oxoadipate dehydrogenase E1 component: 111505973. Alternatively: 2-Oxoadipate + Thiamin diphosphate <=> 4-Carboxy-1-hydroxybutyryl-ThPP + CO2 (R13166, EC 1.2.4.-). Catalysed by 2-oxoadipate dehydrogenase E1 component: 111505973. Then: 4-Carboxy-1-hydroxybutyryl-ThPP + Enzyme N6-(lipoyl)lysine <=> [Dihydrolipoyllysine-residue succinyltransferase] S-glutaryldihydrolipoyllysine + Thiamin diphosphate (R13167, EC 1.2.4.-). Catalysed by 2-oxoadipate dehydrogenase E1 component: 111505973.
6. [Dihydrolipoyllysine-residue succinyltransferase] S-glutaryldihydrolipoyllysine => Glutaryl-CoA. Glutaryl-CoA + Enzyme N6-(dihydrolipoyl)lysine <=> CoA + [Dihydrolipoyllysine-residue succinyltransferase] S-glutaryldihydrolipoyllysine (R02571, EC 2.3.1.61). Catalysed by 2-oxoglutarate dehydrogenase E2 component (dihydrolipoamide succinyltransferase): 111506026.
* Alternative to steps 5-6: 2-Oxoadipate <=> Glutaryl-CoA. 2-Oxoadipate + CoA + NAD+ <=> Glutaryl-CoA + CO2 + NADH + H+ (R01933, EC 1.2.1.-). Catalysed by dihydrolipoyl dehydrogenase: 111511659; 2-oxoglutarate dehydrogenase E2 component (dihydrolipoamide succinyltransferase): 111506026; 2-oxoadipate dehydrogenase E1 component: 111505973.
7. New starting compound: Enzyme N6-(dihydrolipoyl)lysine <=> Enzyme N6-(lipoyl)lysine. Reaction R07618 (111511659), as in step 6 of module M00009.
8. From the product of step 6: Glutaryl-CoA <=> Crotonoyl-CoA. Glutaryl-CoA + Electron-transferring flavoprotein <=> Crotonoyl-CoA + Reduced electron-transferring flavoprotein + CO2 (R02488, EC 1.3.8.6). Catalysed by glutaryl-CoA dehydrogenase: 111514135.
9. Crotonoyl-CoA <=> (S)-3-Hydroxybutanoyl-CoA. Reaction R03026 (111505520, 111511324, Mtpalpha), as in step 26 of module M00087.
10. (S)-3-Hydroxybutanoyl-CoA <=> Acetoacetyl-CoA. Reaction R01975 (111509478, 111517440), as in step 27 of module M00087.

[Methionine salvage pathway (module M00034, complete in this genome)]
1. L-Methionine <=> S-Adenosyl-L-methionine. Orthophosphate + Diphosphate + S-Adenosyl-L-methionine <=> ATP + L-Methionine + H2O (R00177, EC 2.5.1.6). Catalysed by S-adenosylmethionine synthetase: 111505486, Sam-S (111506574).
2. S-Adenosyl-L-methionine <=> S-Adenosylmethioninamine. S-Adenosyl-L-methionine + H+ <=> S-Adenosylmethioninamine + CO2 (R00178, EC 4.1.1.50). Catalysed by S-adenosylmethionine decarboxylase: SamDC (111511479).
3. S-Adenosylmethioninamine <=> 5'-Methylthioadenosine. S-Adenosylmethioninamine + Putrescine <=> 5'-Methylthioadenosine + Spermidine (R01920, EC 2.5.1.16). Catalysed by spermidine synthase: 111513495.
4. 5'-Methylthioadenosine <=> 5-Methylthio-D-ribose. Reaction R01401. No gene is listed for this step.
5. 5-Methylthio-D-ribose <=> S-Methyl-5-thio-D-ribose 1-phosphate. Reaction R04143. No gene is listed for this step.
* Alternative to steps 4-5: 5'-Methylthioadenosine <=> S-Methyl-5-thio-D-ribose 1-phosphate. 5'-Methylthioadenosine + Orthophosphate <=> Adenine + S-Methyl-5-thio-D-ribose 1-phosphate (R01402, EC 2.4.2.28). Catalysed by 5'-methylthioadenosine phosphorylase: 111504235, 111507714.
6. S-Methyl-5-thio-D-ribose 1-phosphate <=> S-Methyl-5-thio-D-ribulose 1-phosphate (R04420, EC 5.3.1.23). Catalysed by methylthioribose-1-phosphate isomerase: 111502985.
7. S-Methyl-5-thio-D-ribulose 1-phosphate <=> 2,3-Diketo-5-methylthiopentyl-1-phosphate. S-Methyl-5-thio-D-ribulose 1-phosphate <=> 2,3-Diketo-5-methylthiopentyl-1-phosphate + H2O (R07392, EC 4.2.1.109). Catalysed by methylthioribulose-1-phosphate dehydratase: 111508583.
8. 2,3-Diketo-5-methylthiopentyl-1-phosphate <=> 2-Hydroxy-3-keto-5-methylthiopentenyl-1-phosphate. Reaction R07393. No gene is listed for this step.
9. 2-Hydroxy-3-keto-5-methylthiopentenyl-1-phosphate <=> 1,2-Dihydroxy-5-(methylthio)pent-1-en-3-one. Reaction R07394. No gene is listed for this step.
* Alternative to steps 8-9: 2,3-Diketo-5-methylthiopentyl-1-phosphate <=> 1,2-Dihydroxy-5-(methylthio)pent-1-en-3-one. 2,3-Diketo-5-methylthiopentyl-1-phosphate + H2O <=> 1,2-Dihydroxy-5-(methylthio)pent-1-en-3-one + Orthophosphate (R07395, EC 3.1.3.77). Catalysed by enolase-phosphatase E1: 111506145.
10. 1,2-Dihydroxy-5-(methylthio)pent-1-en-3-one <=> 4-Methylthio-2-oxobutanoic acid. 1,2-Dihydroxy-5-(methylthio)pent-1-en-3-one + Oxygen <=> 4-Methylthio-2-oxobutanoic acid + Formate (R07364, EC 1.13.11.54). Catalysed by 1,2-dihydroxy-3-keto-5-methylthiopentene dioxygenase: 111514829, 111517538.
11. 4-Methylthio-2-oxobutanoic acid <=> L-Methionine. 4-Methylthio-2-oxobutanoic acid + L-Glutamate <=> L-Methionine + 2-Oxoglutarate (R07396, EC 2.6.1.5). Catalysed by tyrosine aminotransferase: Tat (111503917).

[Leucine degradation, leucine => acetoacetate + acetyl-CoA (module M00036, complete in this genome)]
1. L-Leucine <=> 4-Methyl-2-oxopentanoate. L-Leucine + 2-Oxoglutarate <=> 4-Methyl-2-oxopentanoate + L-Glutamate (R01090, EC 2.6.1.42). Catalysed by branched-chain amino acid aminotransferase: Bcat (111507835).
2. 4-Methyl-2-oxopentanoate + Enzyme N6-(lipoyl)lysine => [Dihydrolipoyllysine-residue (2-methylpropanoyl)transferase] S-(3-methylbutanoyl)dihydrolipoyllysine. 4-Methyl-2-oxopentanoate + Thiamin diphosphate <=> 3-Methyl-1-hydroxybutyl-ThPP + CO2 (R07601, EC 1.2.4.4). Catalysed by 2-oxoisovalerate dehydrogenase E1 component subunit alpha: BckdhA (111505244); 2-oxoisovalerate dehydrogenase E1 component subunit beta: 111515588. Then: 3-Methyl-1-hydroxybutyl-ThPP + Enzyme N6-(lipoyl)lysine <=> [Dihydrolipoyllysine-residue (2-methylpropanoyl)transferase] S-(3-methylbutanoyl)dihydrolipoyllysine + Thiamin diphosphate (R07602, EC 1.2.4.4). Catalysed by 2-oxoisovalerate dehydrogenase E1 component subunit alpha: BckdhA; 2-oxoisovalerate dehydrogenase E1 component subunit beta: 111515588.
3. [Dihydrolipoyllysine-residue (2-methylpropanoyl)transferase] S-(3-methylbutanoyl)dihydrolipoyllysine <=> 3-Methylbutanoyl-CoA + Enzyme N6-(dihydrolipoyl)lysine. 3-Methylbutanoyl-CoA + Enzyme N6-(dihydrolipoyl)lysine <=> CoA + [Dihydrolipoyllysine-residue (2-methylpropanoyl)transferase] S-(3-methylbutanoyl)dihydrolipoyllysine (R04097, EC 2.3.1.168). Catalysed by 2-oxoisovalerate dehydrogenase E2 component (dihydrolipoyl transacylase): Dbct (111515666).
4. Enzyme N6-(dihydrolipoyl)lysine <=> Enzyme N6-(lipoyl)lysine. Reaction R07618 (111511659), as in step 6 of module M00009.
5. From the product of step 3: 3-Methylbutanoyl-CoA <=> 3-Methylcrotonyl-CoA. 3-Methylbutanoyl-CoA + FAD <=> 3-Methylcrotonyl-CoA + FADH2 (R04095, EC 1.3.8.4, 1.3.8.7). Catalysed by acyl-CoA dehydrogenase: 111502638, Mcad, 111506878; isovaleryl-CoA dehydrogenase: 111513481, 111513542.
6. 3-Methylcrotonyl-CoA <=> 3-Methylglutaconyl-CoA. ATP + 3-Methylcrotonyl-CoA + HCO3- <=> ADP + Orthophosphate + 3-Methylglutaconyl-CoA (R04138, EC 6.4.1.4). Catalysed by 3-methylcrotonyl-CoA carboxylase alpha subunit: 111511633; 3-methylcrotonyl-CoA carboxylase beta subunit: Mccc2 (111504482).
7. 3-Methylglutaconyl-CoA <=> (S)-3-Hydroxy-3-methylglutaryl-CoA. (S)-3-Hydroxy-3-methylglutaryl-CoA <=> 3-Methylglutaconyl-CoA + H2O (R02085, EC 4.2.1.18). Catalysed by methylglutaconyl-CoA hydratase: 111503789.
8. (S)-3-Hydroxy-3-methylglutaryl-CoA <=> Acetoacetate. (S)-3-Hydroxy-3-methylglutaryl-CoA <=> Acetyl-CoA + Acetoacetate (R01360, EC 4.1.3.4). Catalysed by hydroxymethylglutaryl-CoA lyase: 111516188.

[Adenine ribonucleotide degradation, AMP => Urate (module M00958, complete in this genome)]
1. AMP <=> IMP. AMP + H2O <=> IMP + Ammonia (R00181, EC 3.5.4.6). Catalysed by AMP deaminase: AMPdeam (111508149).
2. IMP <=> Inosine. IMP + H2O <=> Inosine + Orthophosphate (R01126, EC 3.1.3.5). Catalysed by 5'-nucleotidase: Nt5b (111501864); 5'-nucleotidase: 111517960.
3. From the substrate of step 1: AMP <=> Adenosine. AMP + H2O <=> Adenosine + Orthophosphate (R00183, EC 3.1.3.5). Catalysed by 5'-nucleotidase: Nt5b; 5'-nucleotidase: 111517960.
4. Adenosine <=> Inosine. Adenosine + H2O <=> Inosine + Ammonia (R01560, EC 3.5.4.4). Catalysed by adenosine deaminase CECR1: 111506879, 111516093.
5. Inosine <=> Hypoxanthine. Inosine + Orthophosphate <=> Hypoxanthine + alpha-D-Ribose 1-phosphate (R01863, EC 2.4.2.1). Catalysed by purine-nucleoside phosphorylase: 111513245.
6. Hypoxanthine <=> Xanthine. Hypoxanthine + NAD+ + H2O <=> Xanthine + NADH + H+ (R01768, EC 1.17.1.4). Catalysed by xanthine dehydrogenase/oxidase: 111502823, 111508569, 111509937, 111509938, 111514068. Alternatively: Hypoxanthine + Oxygen + H2O <=> Xanthine + Hydrogen peroxide (R01769, EC 1.17.3.2). Catalysed by xanthine dehydrogenase/oxidase: 111502823, 111508569, 111509937, 111509938, 111514068.
7. Xanthine <=> Urate. Xanthine + NAD+ + H2O <=> Urate + NADH + H+ (R02103, EC 1.17.1.4). Catalysed by xanthine dehydrogenase/oxidase: 111502823, 111508569, 111509937, 111509938, 111514068. Alternatively: Xanthine + H2O + Oxygen <=> Urate + Hydrogen peroxide (R02107, EC 1.17.3.2). Catalysed by xanthine dehydrogenase/oxidase: 111502823, 111508569, 111509937, 111509938, 111514068.

[Deoxyribonucleotide biosynthesis, ADP/GDP/CDP/UDP => dATP/dGTP/dCTP/dUTP (module M00053, complete in this genome)]
1. ADP <=> dADP. dADP + Thioredoxin disulfide + H2O <=> Thioredoxin + ADP (R02017, EC 1.17.4.1). Catalysed by ribonucleoside-diphosphate reductase subunit M1: 111510796, 111510799; ribonucleoside-diphosphate reductase subunit M2: RnrS (111509986).
2. dADP <=> dATP. ATP + dADP <=> ADP + dATP (R01137, EC 2.7.4.6). Catalysed by nucleoside-diphosphate kinase: nmdyn-D7 (111503881), awd (111504781), 111509540, 111512038.
3. New starting compound: GDP <=> dGDP. dGDP + Thioredoxin disulfide + H2O <=> GDP + Thioredoxin (R02019, EC 1.17.4.1). Catalysed by ribonucleoside-diphosphate reductase subunit M1: 111510796, 111510799; ribonucleoside-diphosphate reductase subunit M2: RnrS.
4. dGDP <=> dGTP. ATP + dGDP <=> ADP + dGTP (R01857, EC 2.7.4.6). Catalysed by nucleoside-diphosphate kinase: nmdyn-D7, awd, 111509540, 111512038.
5. New starting compound: CDP <=> dCDP. dCDP + Thioredoxin disulfide + H2O <=> Thioredoxin + CDP (R02024, EC 1.17.4.1). Catalysed by ribonucleoside-diphosphate reductase subunit M1: 111510796, 111510799; ribonucleoside-diphosphate reductase subunit M2: RnrS.
6. dCDP <=> dCTP. ATP + dCDP <=> ADP + dCTP (R02326, EC 2.7.4.6). Catalysed by nucleoside-diphosphate kinase: nmdyn-D7, awd, 111509540, 111512038.
7. New starting compound: UDP <=> dUDP. dUDP + Thioredoxin disulfide + H2O <=> Thioredoxin + UDP (R02018, EC 1.17.4.1). Catalysed by ribonucleoside-diphosphate reductase subunit M1: 111510796, 111510799; ribonucleoside-diphosphate reductase subunit M2: RnrS.
8. dUDP <=> dUTP. ATP + dUDP <=> ADP + dUTP (R02331, EC 2.7.4.6). Catalysed by nucleoside-diphosphate kinase: nmdyn-D7, awd, 111509540, 111512038.

[beta-Oxidation, peroxisome, VLCFA (module M00861, complete in this genome)]
1. (6Z,9Z,12Z,15Z,18Z,21Z)-Tetracosahexaenoyl-CoA => (2E,6Z,9Z,12Z,15Z,18Z,21Z)-Tetracosaheptaenoyl-CoA. (6Z,9Z,12Z,15Z,18Z,21Z)-Tetracosahexaenoyl-CoA + Oxygen <=> (2E,6Z,9Z,12Z,15Z,18Z,21Z)-Tetracosaheptaenoyl-CoA + Hydrogen peroxide (R07934, EC 1.3.3.6). Catalysed by acyl-CoA oxidase: 111503381, 111504524, 111514723.
2. (2E,6Z,9Z,12Z,15Z,18Z,21Z)-Tetracosaheptaenoyl-CoA => (3R,6Z,9Z,12Z,15Z,18Z,21Z)-3-Hydroxytetracosahexaenoyl-CoA. (3R,6Z,9Z,12Z,15Z,18Z,21Z)-3-Hydroxytetracosahexaenoyl-CoA <=> (2E,6Z,9Z,12Z,15Z,18Z,21Z)-Tetracosaheptaenoyl-CoA + H2O (R07935, EC 4.2.1.119). Catalysed by (3R)-3-hydroxyacyl-CoA dehydrogenase / 3a,7a,12a-trihydroxy-5b-cholest-24-enoyl-CoA hydratase / enoyl-CoA hydratase 2: 111505860.
3. (3R,6Z,9Z,12Z,15Z,18Z,21Z)-3-Hydroxytetracosahexaenoyl-CoA => (6Z,9Z,12Z,15Z,18Z,21Z)-3-Oxotetracosahexaenoyl-CoA. (3R,6Z,9Z,12Z,15Z,18Z,21Z)-3-Hydroxytetracosahexaenoyl-CoA + NAD+ <=> (6Z,9Z,12Z,15Z,18Z,21Z)-3-Oxotetracosahexaenoyl-CoA + NADH + H+ (R07936, EC 1.1.1.-). Catalysed by (3R)-3-hydroxyacyl-CoA dehydrogenase / 3a,7a,12a-trihydroxy-5b-cholest-24-enoyl-CoA hydratase / enoyl-CoA hydratase 2: 111505860.
4. (6Z,9Z,12Z,15Z,18Z,21Z)-3-Oxotetracosahexaenoyl-CoA => (4Z,7Z,10Z,13Z,16Z,19Z)-Docosahexaenoyl-CoA. (4Z,7Z,10Z,13Z,16Z,19Z)-Docosahexaenoyl-CoA + Acetyl-CoA <=> CoA + (6Z,9Z,12Z,15Z,18Z,21Z)-3-Oxotetracosahexaenoyl-CoA (R07937, EC 2.3.1.176). Catalysed by sterol carrier protein 2: 111506232.
5. New starting compound: (6Z,9Z,12Z,15Z,18Z)-Tetracosapentaenoyl-CoA => (2E,6Z,9Z,12Z,15Z,18Z)-Tetracosahexaenoyl-CoA. (6Z,9Z,12Z,15Z,18Z)-Tetracosapentaenoyl-CoA + Oxygen <=> (2E,6Z,9Z,12Z,15Z,18Z)-Tetracosahexaenoyl-CoA + Hydrogen peroxide (R07950, EC 1.3.3.6). Catalysed by acyl-CoA oxidase: 111503381, 111504524, 111514723.
6. (2E,6Z,9Z,12Z,15Z,18Z)-Tetracosahexaenoyl-CoA => (3R,6Z,9Z,12Z,15Z,18Z)-3-Hydroxytetracosapentaenoyl-CoA. (3R,6Z,9Z,12Z,15Z,18Z)-3-Hydroxytetracosapentaenoyl-CoA <=> (2E,6Z,9Z,12Z,15Z,18Z)-Tetracosahexaenoyl-CoA + H2O (R07951, EC 4.2.1.119). Catalysed by (3R)-3-hydroxyacyl-CoA dehydrogenase / 3a,7a,12a-trihydroxy-5b-cholest-24-enoyl-CoA hydratase / enoyl-CoA hydratase 2: 111505860.
7. (3R,6Z,9Z,12Z,15Z,18Z)-3-Hydroxytetracosapentaenoyl-CoA => (6Z,9Z,12Z,15Z,18Z)-3-Oxotetracosapentaenoyl-CoA. (3R,6Z,9Z,12Z,15Z,18Z)-3-Hydroxytetracosapentaenoyl-CoA + NAD+ <=> (6Z,9Z,12Z,15Z,18Z)-3-Oxotetracosapentaenoyl-CoA + NADH + H+ (R07952, EC 1.1.1.-). Catalysed by (3R)-3-hydroxyacyl-CoA dehydrogenase / 3a,7a,12a-trihydroxy-5b-cholest-24-enoyl-CoA hydratase / enoyl-CoA hydratase 2: 111505860.
8. (6Z,9Z,12Z,15Z,18Z)-3-Oxotetracosapentaenoyl-CoA => (4Z,7Z,10Z,13Z,16Z)-Docosapentaenoyl-CoA. (4Z,7Z,10Z,13Z,16Z)-Docosapentaenoyl-CoA + Acetyl-CoA <=> CoA + (6Z,9Z,12Z,15Z,18Z)-3-Oxotetracosapentaenoyl-CoA (R07953, EC 2.3.1.176). Catalysed by sterol carrier protein 2: 111506232.

[Malonate semialdehyde pathway, propanoyl-CoA => acetyl-CoA (module M00013, complete in this genome)]
1. Propanoyl-CoA <=> Propenoyl-CoA. Electron-transferring flavoprotein + Propanoyl-CoA <=> Reduced electron-transferring flavoprotein + Propenoyl-CoA (R04432, EC 1.3.8.1). Catalysed by butyryl-CoA dehydrogenase: 111504464, 111506753. Alternatively: Propanoyl-CoA + Oxygen <=> Propenoyl-CoA + Hydrogen peroxide (R12356, EC 1.3.3.6). Catalysed by acyl-CoA oxidase: 111503381, 111504524, 111514723.
2. Propenoyl-CoA <=> 3-Hydroxypropionyl-CoA. 3-Hydroxypropionyl-CoA <=> Propenoyl-CoA + H2O (R03045, EC 4.2.1.17). Catalysed by enoyl-CoA hydratase: 111505520, 111511324; enoyl-CoA hydratase / long-chain 3-hydroxyacyl-CoA dehydrogenase: Mtpalpha.
3. 3-Hydroxypropionyl-CoA <=> 3-Hydroxypropanoate. 3-Hydroxypropanoate + CoA <=> 3-Hydroxypropionyl-CoA + H2O (R03158, EC 3.1.2.4). Catalysed by 3-hydroxyisobutyryl-CoA hydrolase: 111508664, 111511274, Hibch (111512048), 111512303.
4. 3-Hydroxypropanoate <=> 3-Oxopropanoate. 3-Hydroxypropanoate + NAD+ <=> 3-Oxopropanoate + NADH + H+ (R01608, EC 1.1.1.59). Catalysed by 3-hydroxyisobutyrate/3-hydroxypropionate dehydrogenase: 111505855.
5. 3-Oxopropanoate <=> Acetyl-CoA. 3-Oxopropanoate + CoA + NAD+ <=> Acetyl-CoA + CO2 + NADH + H+ (R00705, EC 1.2.1.18, 1.2.1.27). Catalysed by malonate-semialdehyde dehydrogenase (acetylating) / methylmalonate-semialdehyde dehydrogenase: 111509331. Alternatively: 3-Oxopropanoate + CoA + NADP+ <=> Acetyl-CoA + CO2 + NADPH + H+ (R00706, EC 1.2.1.18). Catalysed by malonate-semialdehyde dehydrogenase (acetylating) / methylmalonate-semialdehyde dehydrogenase: 111509331.

[C5 isoprenoid biosynthesis, mevalonate pathway (module M00095, complete in this genome)]
1. Acetyl-CoA <=> Acetoacetyl-CoA. Reaction R00238 (Acat1, Acat2, 111504790, 111504795, Mtpbeta), as in step 28 of module M00087.
2. Acetoacetyl-CoA + Acetyl-CoA <=> (S)-3-Hydroxy-3-methylglutaryl-CoA. (S)-3-Hydroxy-3-methylglutaryl-CoA + CoA <=> Acetyl-CoA + H2O + Acetoacetyl-CoA (R01978, EC 2.3.3.10). Catalysed by hydroxymethylglutaryl-CoA synthase: Hmgs (111515232).
3. (S)-3-Hydroxy-3-methylglutaryl-CoA <=> (R)-Mevalonate. (R)-Mevalonate + CoA + 2 NADP+ <=> (S)-3-Hydroxy-3-methylglutaryl-CoA + 2 NADPH + 2 H+ (R02082, EC 1.1.1.34). Catalysed by hydroxymethylglutaryl-CoA reductase (NADPH): 111511512, 111515886.
4. (R)-Mevalonate <=> (R)-5-Phosphomevalonate. ATP + (R)-Mevalonate <=> ADP + (R)-5-Phosphomevalonate (R02245, EC 2.7.1.36). Catalysed by mevalonate kinase: Mvk (111509708).
5. (R)-5-Phosphomevalonate <=> (R)-5-Diphosphomevalonate. ATP + (R)-5-Phosphomevalonate <=> ADP + (R)-5-Diphosphomevalonate (R03245, EC 2.7.4.2). Catalysed by phosphomevalonate kinase: 111513657.
6. (R)-5-Diphosphomevalonate <=> Isopentenyl diphosphate. ATP + (R)-5-Diphosphomevalonate <=> ADP + Orthophosphate + Isopentenyl diphosphate + CO2 (R01121, EC 4.1.1.33). Catalysed by diphosphomevalonate decarboxylase: Mvd (111504550).
7. Isopentenyl diphosphate <=> Dimethylallyl diphosphate (R01123, EC 5.3.3.2). Catalysed by isopentenyl-diphosphate Delta-isomerase: Idi (111508150).

[Juvenile hormone biosynthesis, insects, farnesyl-PP => juvenile hormone III (module M01047, complete in this genome)]
1. trans,trans-Farnesyl diphosphate <=> (2E,6E)-Farnesol. trans,trans-Farnesyl diphosphate + 2 H2O <=> (2E,6E)-Farnesol + 2 Orthophosphate (R08144, EC 3.1.3.-). Catalysed by farnesyl diphosphate phosphatase: 111501868, 111511044, 111512464, 111512465, 111512909.
2. (2E,6E)-Farnesol <=> 2-trans,6-trans-Farnesal. (2E,6E)-Farnesol + NADP+ <=> 2-trans,6-trans-Farnesal + NADPH + H+ (R03264, EC 1.1.1.216). Catalysed by NADP+-dependent farnesol dehydrogenase: 111503170, 111504362, 111507350, 111509870, 111509872, 111511142, 111516013, 111516792.
3. 2-trans,6-trans-Farnesal <=> Farnesoic acid. 2-trans,6-trans-Farnesal + NAD+ + H2O <=> Farnesoic acid + NADH + H+ (R08146, EC 1.2.1.3). Catalysed by aldehyde dehydrogenase (NAD+): 111506486, Aldh (111508485), 111509871.
4. Farnesoic acid <=> Methyl farnesoate. Farnesoic acid + S-Adenosyl-L-methionine <=> Methyl farnesoate + S-Adenosyl-L-homocysteine (R08147, EC 2.1.1.325). Catalysed by juvenile hormone-III synthase: Tcjhamt (111502064), 111506333, 111507224, 111509625, 111509627, 111512549.
5. Methyl farnesoate <=> Juvenile hormone III. Methyl farnesoate + [Reduced NADPH---hemoprotein reductase] + Oxygen <=> Juvenile hormone III + [Oxidized NADPH---hemoprotein reductase] + H2O (R08148, EC 1.14.14.127). Catalysed by methyl farnesoate epoxidase / farnesoate epoxidase: 111504976.
6. From the product of step 3: Farnesoic acid <=> Juvenile hormone III acid. Farnesoic acid + [Reduced NADPH---hemoprotein reductase] + Oxygen <=> Juvenile hormone III acid + [Oxidized NADPH---hemoprotein reductase] + H2O (R10925, EC 1.14.14.128). Catalysed by methyl farnesoate epoxidase / farnesoate epoxidase: 111504976.
7. Juvenile hormone III acid <=> Juvenile hormone III. Juvenile hormone III acid + S-Adenosyl-L-methionine <=> Juvenile hormone III + S-Adenosyl-L-homocysteine (R08151, EC 2.1.1.325). Catalysed by juvenile hormone-III synthase: Tcjhamt, 111506333, 111507224, 111509625, 111509627, 111512549.

[Pyrimidine degradation, uracil => beta-alanine, thymine => 3-aminoisobutanoate (module M00046, complete in this genome)]
1. Uracil <=> 5,6-Dihydrouracil. 5,6-Dihydrouracil + NADP+ <=> Uracil + NADPH + H+ (R00978, EC 1.3.1.2). Catalysed by dihydropyrimidine dehydrogenase (NADP+): su(r) (111508839).
2. 5,6-Dihydrouracil <=> 3-Ureidopropionate. 5,6-Dihydrouracil + H2O <=> 3-Ureidopropionate (R02269, EC 3.5.2.2). Catalysed by dihydropyrimidinase: CRMP (111517664).
3. 3-Ureidopropionate <=> beta-Alanine. 3-Ureidopropionate + H2O <=> beta-Alanine + CO2 + Ammonia (R00905, EC 3.5.1.6). Catalysed by beta-ureidopropionase: 111503463, 111503483, 111504745.
4. New starting compound: Thymine <=> (R)-5,6-Dihydrothymine. (R)-5,6-Dihydrothymine + NADP+ <=> Thymine + NADPH + H+ (R01415, EC 1.3.1.2). Catalysed by dihydropyrimidine dehydrogenase (NADP+): su(r).
5. (R)-5,6-Dihydrothymine <=> (R)-3-Ureidoisobutyrate. (R)-5,6-Dihydrothymine + H2O <=> (R)-3-Ureidoisobutyrate (R03055, EC 3.5.2.2). Catalysed by dihydropyrimidinase: CRMP.
6. (R)-3-Ureidoisobutyrate <=> (R)-3-Amino-2-methylpropanoate. (R)-3-Ureidoisobutyrate + H2O <=> (R)-3-Amino-2-methylpropanoate + CO2 + Ammonia (R04666, EC 3.5.1.6). Catalysed by beta-ureidopropionase: 111503463, 111503483, 111504745.

[Tetrahydrobiopterin biosynthesis, GTP => BH4 (module M00842, complete in this genome)]
1. GTP <=> Formamidopyrimidine nucleoside triphosphate. GTP + H2O <=> Formamidopyrimidine nucleoside triphosphate (R00428, EC 3.5.4.16). Catalysed by GTP cyclohydrolase IA: Pu (111501832).
2. Formamidopyrimidine nucleoside triphosphate <=> 2,5-Diaminopyrimidine nucleoside triphosphate. Formamidopyrimidine nucleoside triphosphate + H2O <=> 2,5-Diaminopyrimidine nucleoside triphosphate + Formate (R05046, EC 3.5.4.16). Catalysed by GTP cyclohydrolase IA: Pu.
3. 2,5-Diaminopyrimidine nucleoside triphosphate <=> 2,5-Diamino-6-(5'-triphosphoryl-3',4'-trihydroxy-2'-oxopentyl)-amino-4-oxopyrimidine (R05048, EC 3.5.4.16). Catalysed by GTP cyclohydrolase IA: Pu.
4. 2,5-Diamino-6-(5'-triphosphoryl-3',4'-trihydroxy-2'-oxopentyl)-amino-4-oxopyrimidine <=> 7,8-Dihydroneopterin 3'-triphosphate. 7,8-Dihydroneopterin 3'-triphosphate + H2O <=> 2,5-Diamino-6-(5'-triphosphoryl-3',4'-trihydroxy-2'-oxopentyl)-amino-4-oxopyrimidine (R04639, EC 3.5.4.16). Catalysed by GTP cyclohydrolase IA: Pu.
5. 7,8-Dihydroneopterin 3'-triphosphate <=> 6-Pyruvoyltetrahydropterin. 7,8-Dihydroneopterin 3'-triphosphate <=> 6-Pyruvoyltetrahydropterin + Triphosphate (R04286, EC 4.2.3.12). Catalysed by 6-pyruvoyltetrahydropterin/6-carboxytetrahydropterin synthase: purple (111506792).
6. 6-Pyruvoyltetrahydropterin <=> Tetrahydrobiopterin. Tetrahydrobiopterin + 2 NADP+ <=> 6-Pyruvoyltetrahydropterin + 2 NADPH + 2 H+ (R08208, EC 1.1.1.153). Catalysed by sepiapterin reductase: Sptr (111511716).

[Pyrimidine deoxyribonucleotide biosynthesis, UDP => dTTP (module M00938, complete in this genome)]
1. UDP <=> dUDP. Reaction R02018 (111510796, 111510799, RnrS), as in step 7 of module M00053.
2. dUDP <=> dUTP. Reaction R02331 (nmdyn-D7, awd, 111509540, 111512038), as in step 8 of module M00053.
3. dUTP <=> dUMP. dUTP + H2O <=> dUMP + Diphosphate (R02100, EC 3.6.1.23). Catalysed by dUTP diphosphatase: dUTPase (111502916), 111504311.
4. dUMP <=> dTMP. dUMP + 5,10-Methylenetetrahydrofolate <=> Dihydrofolate + dTMP (R02101, EC 2.1.1.45). Catalysed by thymidylate synthase: 111510993.
5. dTMP <=> dTDP. ATP + dTMP <=> ADP + dTDP (R02094, EC 2.7.4.9). Catalysed by dTMP kinase: 111512264.
6. dTDP <=> dTTP. ATP + dTDP <=> ADP + dTTP (R02093, EC 2.7.4.6). Catalysed by nucleoside-diphosphate kinase: nmdyn-D7, awd, 111509540, 111512038.

[Guanine ribonucleotide biosynthesis, IMP => GDP,GTP (module M00050, complete in this genome)]
1. IMP <=> Xanthosine 5'-phosphate. IMP + NAD+ + H2O <=> Xanthosine 5'-phosphate + NADH + H+ (R01130, EC 1.1.1.205). Catalysed by IMP dehydrogenase: 111511552.
2. Xanthosine 5'-phosphate <=> GMP. ATP + Xanthosine 5'-phosphate + Ammonia <=> AMP + Diphosphate + GMP (R01230, EC 6.3.5.2). Catalysed by GMP synthase (glutamine-hydrolysing): 111507449, 111515635. Alternatively: ATP + Xanthosine 5'-phosphate + L-Glutamine + H2O <=> AMP + Diphosphate + GMP + L-Glutamate (R01231, EC 6.3.5.2). Catalysed by GMP synthase (glutamine-hydrolysing): 111507449, 111515635.
3. GMP <=> GDP. ATP + GMP <=> ADP + GDP (R00332, EC 2.7.4.8). Catalysed by guanylate kinase: 111508441, 111514344.
4. GDP <=> GTP. ATP + GDP <=> ADP + GTP (R00330, EC 2.7.4.6). Catalysed by nucleoside-diphosphate kinase: nmdyn-D7, awd, 111509540, 111512038.

[Pyrimidine ribonucleotide biosynthesis, UMP => UDP/UTP,CDP/CTP (module M00052, complete in this genome)]
1. UMP <=> UDP. ATP + UMP <=> ADP + UDP (R00158, EC 2.7.4.14). Catalysed by UMP-CMP kinase: Dak1 (111507269); UMP-CMP kinase 2, mitochondrial: 111508457.
2. UDP <=> UTP. ATP + UDP <=> ADP + UTP (R00156, EC 2.7.4.6). Catalysed by nucleoside-diphosphate kinase: nmdyn-D7, awd, 111509540, 111512038.
3. UTP <=> CTP. ATP + UTP + Ammonia <=> ADP + Orthophosphate + CTP (R00571, EC 6.3.4.2). Catalysed by CTP synthase: 111503252, 111505375. Alternatively: ATP + UTP + L-Glutamine + H2O <=> ADP + Orthophosphate + CTP + L-Glutamate (R00573, EC 6.3.4.2). Catalysed by CTP synthase: 111503252, 111505375.
4. CTP <=> CDP. ATP + CDP <=> ADP + CTP (R00570, EC 2.7.4.6). Catalysed by nucleoside-diphosphate kinase: nmdyn-D7, awd, 111509540, 111512038.

[C1-unit interconversion, eukaryotes (module M00141, complete in this genome)]
1. Tetrahydrofolate <=> 5,10-Methylenetetrahydrofolate. 5,10-Methylenetetrahydrofolate + Glycine + H2O <=> Tetrahydrofolate + L-Serine (R00945, EC 2.1.2.1). Catalysed by glycine hydroxymethyltransferase: Shmt (111505730).
2. 5,10-Methylenetetrahydrofolate <=> 5,10-Methenyltetrahydrofolate. 5,10-Methylenetetrahydrofolate + NADP+ <=> 5,10-Methenyltetrahydrofolate + NADPH (R01220, EC 1.5.1.5). Catalysed by methylenetetrahydrofolate dehydrogenase (NADP+) / methenyltetrahydrofolate cyclohydrolase / formyltetrahydrofolate synthetase: pug (111510065). Alternatively: 5,10-Methylenetetrahydrofolate + NAD+ <=> 5,10-Methenyltetrahydrofolate + NADH (R01218, EC 1.5.1.15). Catalysed by methylenetetrahydrofolate dehydrogenase(NAD+) / 5,10-methenyltetrahydrofolate cyclohydrolase: Nmdmc (111508744).
3. 5,10-Methenyltetrahydrofolate <=> 10-Formyltetrahydrofolate. 5,10-Methenyltetrahydrofolate + H2O <=> 10-Formyltetrahydrofolate + H+ (R01655, EC 3.5.4.9). Catalysed by methylenetetrahydrofolate dehydrogenase (NADP+) / methenyltetrahydrofolate cyclohydrolase / formyltetrahydrofolate synthetase: pug; methylenetetrahydrofolate dehydrogenase(NAD+) / 5,10-methenyltetrahydrofolate cyclohydrolase: Nmdmc.
4. 10-Formyltetrahydrofolate <=> Tetrahydrofolate. Tetrahydrofolate + Formate + ATP <=> ADP + Orthophosphate + 10-Formyltetrahydrofolate (R00943, EC 6.3.4.3). Catalysed by methylenetetrahydrofolate dehydrogenase (NADP+) / methenyltetrahydrofolate cyclohydrolase / formyltetrahydrofolate synthetase: pug.

[N-glycan precursor trimming (module M00073, complete in this genome)]
1. (Glc)3 (GlcNAc)2 (Man)9 (Asn)1 <=> (Glc)2 (GlcNAc)2 (Man)9 (Asn)1. H2O + G00009 <=> beta-D-Glucose + G00171 (R05979, EC 3.2.1.106). Catalysed by mannosyl-oligosaccharide glucosidase: GCS1 (111508595).
2. (Glc)2 (GlcNAc)2 (Man)9 (Asn)1 <=> (Glc)1 (GlcNAc)2 (Man)9 (Asn)1. H2O + G00171 <=> D-Glucose + G00010 (R05980, EC 3.2.1.207). Catalysed by mannosyl-oligosaccharide alpha-1,3-glucosidase: 111507089.
3. (Glc)1 (GlcNAc)2 (Man)9 (Asn)1 <=> (GlcNAc)2 (Man)9 (Asn)1. H2O + G00010 <=> D-Glucose + G00011 (R05981, EC 3.2.1.207). Catalysed by mannosyl-oligosaccharide alpha-1,3-glucosidase: 111507089.
4. (GlcNAc)2 (Man)9 (Asn)1 <=> (GlcNAc)2 (Man)8 (Asn)1. H2O + G00011 <=> D-Mannose + G10694 (R06722, EC 3.2.1.209). Catalysed by endoplasmic reticulum Man9GlcNAc2 1,2-alpha-mannosidase: 111502095.
5. (GlcNAc)2 (Man)8 (Asn)1 <=> (GlcNAc)2 (Man)5 (Asn)1. G10694 + 3 H2O <=> G00012 + 3 D-Mannose (R12479, EC 3.2.1.113). Catalysed by mannosyl-oligosaccharide alpha-1,2-mannosidase: 111513207.

[Molybdenum cofactor biosynthesis, GTP => molybdenum cofactor (module M00880, complete in this genome)]
1. GTP <=> (8S)-3',8-Cyclo-7,8-dihydroguanosine 5'-triphosphate. GTP + S-Adenosyl-L-methionine + Reduced acceptor <=> (8S)-3',8-Cyclo-7,8-dihydroguanosine 5'-triphosphate + 5'-Deoxyadenosine + L-Methionine + Acceptor (R09394, EC 4.1.99.22). Catalysed by GTP 3',8-cyclase / cyclic pyranopterin monophosphate synthase: 111514132.
2. (8S)-3',8-Cyclo-7,8-dihydroguanosine 5'-triphosphate <=> Precursor Z. (8S)-3',8-Cyclo-7,8-dihydroguanosine 5'-triphosphate + H2O <=> Precursor Z + Diphosphate (R11372, EC 4.6.1.17). Catalysed by GTP 3',8-cyclase / cyclic pyranopterin monophosphate synthase: 111514132.
